SNB_19_Zielinski_2017_core (PhysiCelldFBA/dfba_sbml_models): Transport, Peroxisomal
Organism: Homo sapiens
12 reactions.
The model file names no subsystems; reactions are grouped by the subsystem or pathway that their identifiers have in BiGG, VMH, KEGG or MetaCyc, so a group may be only a fragment of its pathway.

reaction | equation | compartment | EC | gene rule | PMID
ADP transporter, peroxisomal | ADP [cytosol] <-> ADP [peroxisome] | several | - | - | -
ATP transporter, peroxisomal | ATP [cytosol] <-> ATP [peroxisome] | several | - | - | -
CO2 peroxisomal transport | CO2 [cytosol] <-> CO2 [peroxisome] | several | - | - | -
coenzyme A transport, peroxisomal | Coenzyme A [cytosol] <-> Coenzyme A [peroxisome] | several | - | - | -
lipid, flip-flop intracellular transport | Farnesyl diphosphate [peroxisome] <-> Farnesyl diphosphate [endoplasmic reticulum] | several | - | - | -
H2O transport, peroxisomal | H2O [cytosol] <-> H2O [peroxisome] | several | - | - | -
Hydroxymethylglutaryl-CoA reversible peroxisomal transport | Hydroxymethylglutaryl-CoA [cytosol] <-> Hydroxymethylglutaryl-CoA [peroxisome] | several | - | - | -
H transporter, peroxisome | H+ [cytosol] <-> H+ [peroxisome] | several | - | - | -
NADPH transporter, peroxisome | Nicotinamide adenine dinucleotide phosphate - reduced [cytosol] -> Nicotinamide adenine dinucleotide phosphate - reduced [peroxisome] | several | - | - | -
NADP transporter, peroxisome | Nicotinamide adenine dinucleotide phosphate [peroxisome] -> Nicotinamide adenine dinucleotide phosphate [cytosol] | several | - | - | -
O2  transport, peroxisomal | O2 [cytosol] <-> O2 [peroxisome] | several | - | - | -
Diphosphate transporter, peroxisome | Diphosphate [cytosol] <-> Diphosphate [peroxisome] | several | - | - | -